Pathway: Nitrogen metabolism - Methanosarcina sp. 795
KEGG pathway metw00910
Organism: Methanosarcina sp. 795 (Prokaryotes > Archaea > Methanobacteriota > Methanosarcina)
Genes are placed on KEGG's reference pathway by orthology. The organism may not use every step.
Only part of this genome's gene assignments is listed here.
Class: Metabolism > Energy metabolism

The biological process of the nitrogen cycle is a complex interplay among different microorganisms catalyzing different reactions, where nitrogen is found in various oxidation states ranging from +5 in nitrate to -3 in ammonia. The core nitrogen cycle involves four reduction pathways and two oxidation pathways. Nitrogen fixation is the process of reducing atmospheric molecular nitrogen to ammonia, a biologically useful reduced form incorporated into amino acids and other vital compounds. The ability of fixing atmospheric nitrogen by the nitrogenase enzyme complex is present in restricted prokaryotes (diazotrophs). The other reduction pathways are assimilatory nitrate reduction and dissimilatory nitrate reduction both for conversion to ammonia, and denitrification. Denitrification is a respiration in which nitrate or nitrite is reduced as a terminal electron acceptor under low oxygen or anoxic conditions, producing gaseous nitrogen compounds (N2, NO and N2O) to the atmosphere. The two oxidation pathways are nitrification and anaerobic ammonium oxidation (anammox). Nitrification is the oxidation of ammonia (NH3) with oxygen into nitrite followed by the oxidation of nitrite into nitrate. The first step is performed by ammonia-oxidizing microorganisms (e.g., Nitrosomonas and Nitrosococcus) and the second step by nitrite-oxidizing microorganisms (e.g., Nitrobacter). Anammox is a biochemical process of oxidizing ammonium (NH4+) into dinitrogen gas (N2) using nitrite as an electron acceptor. It occurs in the anammoxosome, a membrane bound compartment inside the cytoplasm, of anammox bacteria (e.g., Planctomycetes).

Reactions
- Hydroxylamine => Ammonia. Ammonia + NAD+ + H2O <=> Hydroxylamine + NADH + H+ (R00143, EC 1.7.99.1). Catalysed by hydroxylamine reductase: AAY43_10375.
